# Nucleotide metabolism - Octadecabacter temperatus
KEGG pathway otm01232
Organism: Octadecabacter temperatus (Prokaryotes > Bacteria > Alphaproteobacteria > Octadecabacter)
Genes are placed on KEGG's reference pathway by orthology. The organism may not use every step.
Class: Pathway map

[Guanine ribonucleotide biosynthesis, IMP => GDP,GTP (module M00050, complete in this genome)]
1) IMP => Xanthosine 5'-phosphate. IMP + NAD+ + H2O <=> Xanthosine 5'-phosphate + NADH + H+ (R01130, EC 1.1.1.205). Catalysed by IMP dehydrogenase: guaB (OSB_16030).
2) Xanthosine 5'-phosphate => GMP. ATP + Xanthosine 5'-phosphate + Ammonia <=> AMP + Diphosphate + GMP (R01230, EC 6.3.5.2). Catalysed by GMP synthase (glutamine-hydrolysing): guaA_2 (OSB_14110). Alternatively: ATP + Xanthosine 5'-phosphate + L-Glutamine + H2O <=> AMP + Diphosphate + GMP + L-Glutamate (R01231, EC 6.3.5.2). Catalysed by GMP synthase (glutamine-hydrolysing): guaA_2.
3) GMP <=> GDP. ATP + GMP <=> ADP + GDP (R00332, EC 2.7.4.8). Catalysed by guanylate kinase: gmk (OSB_14430).
4) GDP <=> GTP. ATP + GDP <=> ADP + GTP (R00330, EC 2.7.4.6). Catalysed by nucleoside-diphosphate kinase: ndk (OSB_18350).

[Pyrimidine ribonucleotide biosynthesis, UMP => UDP/UTP,CDP/CTP (module M00052, complete in this genome)]
1) UMP <=> UDP. ATP + UMP <=> ADP + UDP (R00158, EC 2.7.4.22). Catalysed by uridylate kinase: pyrH (OSB_13830).
2) UDP <=> UTP. ATP + UDP <=> ADP + UTP (R00156, EC 2.7.4.6). Catalysed by nucleoside-diphosphate kinase: ndk.
3) UTP => CTP. ATP + UTP + Ammonia <=> ADP + Orthophosphate + CTP (R00571, EC 6.3.4.2). Catalysed by CTP synthase: pyrG (OSB_10270). Alternatively: ATP + UTP + L-Glutamine + H2O <=> ADP + Orthophosphate + CTP + L-Glutamate (R00573, EC 6.3.4.2). Catalysed by CTP synthase: pyrG.
4) CTP <=> CDP. ATP + CDP <=> ADP + CTP (R00570, EC 2.7.4.6). Catalysed by nucleoside-diphosphate kinase: ndk.

[Adenine ribonucleotide degradation, AMP => Urate (module M00958, complete in this genome)]
1) AMP => IMP. Reaction R00181. No gene is listed for this step.
2) IMP => Inosine. IMP + H2O <=> Inosine + Orthophosphate (R01126, EC 3.1.3.5). Catalysed by 5'/3'-nucleotidase: surE (OSB_20330); 5'-nucleotidase / UDP-sugar diphosphatase: yfkN_2 (OSB_22640).
3) From the substrate of step 1: AMP => Adenosine. AMP + H2O <=> Adenosine + Orthophosphate (R00183, EC 3.1.3.5). Catalysed by 5'/3'-nucleotidase: surE; 5'-nucleotidase / UDP-sugar diphosphatase: yfkN_2.
4) Adenosine => Inosine. Adenosine + H2O <=> Inosine + Ammonia (R01560, EC 3.5.4.4). Catalysed by adenosine deaminase: OSB_22950; purine-nucleoside/S-methyl-5'-thioadenosine phosphorylase / adenosine deaminase: yfiH (OSB_06830).
5) Inosine <=> Hypoxanthine. Inosine + Orthophosphate <=> Hypoxanthine + alpha-D-Ribose 1-phosphate (R01863, EC 2.4.2.1). Catalysed by purine-nucleoside phosphorylase: punA (OSB_04980); purine-nucleoside phosphorylase: deoD (OSB_04870); purine-nucleoside/S-methyl-5'-thioadenosine phosphorylase / adenosine deaminase: yfiH.
6) Hypoxanthine => Xanthine. Hypoxanthine + NAD+ + H2O <=> Xanthine + NADH + H+ (R01768, EC 1.17.1.4). Catalysed by xanthine dehydrogenase small subunit: cdhC (OSB_05480); xanthine dehydrogenase large subunit: xdhA (OSB_05470).
7) Xanthine => Urate. Xanthine + NAD+ + H2O <=> Urate + NADH + H+ (R02103, EC 1.17.1.4). Catalysed by xanthine dehydrogenase small subunit: cdhC; xanthine dehydrogenase large subunit: xdhA.

[Adenine ribonucleotide biosynthesis, IMP => ADP,ATP (module M00049, complete in this genome)]
1) IMP => N6-(1,2-Dicarboxyethyl)-AMP. GTP + IMP + L-Aspartate <=> GDP + Orthophosphate + N6-(1,2-Dicarboxyethyl)-AMP (R01135, EC 6.3.4.4). Catalysed by adenylosuccinate synthase: purA (OSB_10310).
2) N6-(1,2-Dicarboxyethyl)-AMP => AMP. N6-(1,2-Dicarboxyethyl)-AMP <=> Fumarate + AMP (R01083, EC 4.3.2.2). Catalysed by adenylosuccinate lyase: purB (OSB_19830).
3) AMP <=> ADP. ATP + AMP <=> 2 ADP (R00127, EC 2.7.4.3). Catalysed by adenylate kinase: adk (OSB_03030).
4) ADP <=> ATP. ATP + NDP <=> ADP + Nucleoside triphosphate (R00331, EC 2.7.4.6). Catalysed by nucleoside-diphosphate kinase: ndk.

[Guanine ribonucleotide degradation, GMP => Urate (module M00959, complete in this genome)]
1) GMP => Guanosine. GMP + H2O <=> Guanosine + Orthophosphate (R01227, EC 3.1.3.5). Catalysed by 5'/3'-nucleotidase: surE; 5'-nucleotidase / UDP-sugar diphosphatase: yfkN_2.
2) Guanosine <=> Guanine. Guanosine + Orthophosphate <=> Guanine + alpha-D-Ribose 1-phosphate (R02147, EC 2.4.2.1). Catalysed by purine-nucleoside phosphorylase: punA; purine-nucleoside phosphorylase: deoD; purine-nucleoside/S-methyl-5'-thioadenosine phosphorylase / adenosine deaminase: yfiH.
3) Guanine => Xanthine. Guanine + H2O <=> Xanthine + Ammonia (R01676, EC 3.5.4.3). Catalysed by guanine deaminase: guaD (OSB_09040).
4) Xanthine => Urate. Reaction R02103 (cdhC, xdhA), as in step 7 of module M00958.

[Deoxyribonucleotide biosynthesis, ADP/GDP/CDP/UDP => dATP/dGTP/dCTP/dUTP (module M00053, partly present)]
1) ADP => dADP. dADP + Thioredoxin disulfide + H2O <=> Thioredoxin + ADP (R02017, EC 1.17.4.1). Catalysed by ribonucleoside-diphosphate reductase alpha chain: nrdZ_1 (OSB_05580), nrdJ (OSB_16410), nrdZ_2 (OSB_20930).
2) dADP <=> dATP. ATP + dADP <=> ADP + dATP (R01137, EC 2.7.4.6). Catalysed by nucleoside-diphosphate kinase: ndk.
3) New starting compound: GDP => dGDP. dGDP + Thioredoxin disulfide + H2O <=> GDP + Thioredoxin (R02019, EC 1.17.4.1). Catalysed by ribonucleoside-diphosphate reductase alpha chain: nrdZ_1, nrdJ, nrdZ_2.
4) dGDP <=> dGTP. ATP + dGDP <=> ADP + dGTP (R01857, EC 2.7.4.6). Catalysed by nucleoside-diphosphate kinase: ndk.
5) New starting compound: CDP => dCDP. dCDP + Thioredoxin disulfide + H2O <=> Thioredoxin + CDP (R02024, EC 1.17.4.1). Catalysed by ribonucleoside-diphosphate reductase alpha chain: nrdZ_1, nrdJ, nrdZ_2.
6) dCDP <=> dCTP. ATP + dCDP <=> ADP + dCTP (R02326, EC 2.7.4.6). Catalysed by nucleoside-diphosphate kinase: ndk.
7) New starting compound: UDP <=> dUDP. dUDP + Thioredoxin disulfide + H2O <=> Thioredoxin + UDP (R02018, EC 1.17.4.1). Catalysed by ribonucleoside-diphosphate reductase alpha chain: nrdZ_1, nrdJ, nrdZ_2.
8) dUDP <=> dUTP. ATP + dUDP <=> ADP + dUTP (R02331, EC 2.7.4.6). Catalysed by nucleoside-diphosphate kinase: ndk.

[Pyrimidine deoxyribonucleotide biosynthesis, UDP => dTTP (module M00938, partly present)]
1) UDP <=> dUDP. Reaction R02018 (nrdZ_1, nrdJ, nrdZ_2), as in step 7 of module M00053.
2) dUDP <=> dUTP. Reaction R02331 (ndk), as in step 8 of module M00053.
3) dUTP => dUMP. dUTP + H2O <=> dUMP + Diphosphate (R02100, EC 3.6.1.23). Catalysed by dUTP diphosphatase: dut (OSB_05270).
4) dUMP => dTMP. 5,10-Methylenetetrahydrofolate + dUMP + NADPH + H+ <=> Tetrahydrofolate + dTMP + NADP+ (R06613, EC 2.1.1.148). Catalysed by thymidylate synthase (FAD): thyX (OSB_09910).
5) dTMP => dTDP. ATP + dTMP <=> ADP + dTDP (R02094, EC 2.7.4.9). Catalysed by dTMP kinase: tmk_3 (OSB_21800).
6) dTDP <=> dTTP. ATP + dTDP <=> ADP + dTTP (R02093, EC 2.7.4.6). Catalysed by nucleoside-diphosphate kinase: ndk.

[Further reactions]
  AMP => Adenine. AMP + H2O <=> Adenine + D-Ribose 5-phosphate (R00182, EC 3.2.2.4). Catalysed by AMP nucleosidase: amn (OSB_31100).
  Adenine <=> AMP. AMP + Diphosphate <=> Adenine + 5-Phospho-alpha-D-ribose 1-diphosphate (R00190, EC 2.4.2.7). Catalysed by adenine phosphoribosyltransferase: apt (OSB_07690).
  Adenine => Hypoxanthine. Adenine + H2O <=> Hypoxanthine + Ammonia (R01244, EC 3.5.4.2). Catalysed by adenine deaminase: ade (OSB_20900).
  Hypoxanthine => IMP. IMP + Diphosphate <=> Hypoxanthine + 5-Phospho-alpha-D-ribose 1-diphosphate (R01132, EC 2.4.2.8). Catalysed by hypoxanthine phosphoribosyltransferase: hpt (OSB_14190).
  dGTP => Deoxyguanosine. dGTP + H2O <=> Deoxyguanosine + Triphosphate (R01856, EC 3.1.5.1). Catalysed by dGTPase: dgt (OSB_18790).
  dGMP => Deoxyguanosine. dGMP + H2O <=> Deoxyguanosine + Orthophosphate (R01968, EC 3.1.3.5, 3.1.3.89). Catalysed by 5'/3'-nucleotidase: surE; 5'-nucleotidase: OSB_32350; 5'-nucleotidase / UDP-sugar diphosphatase: yfkN_2.
  Deoxyguanosine <=> Guanine. Deoxyguanosine + Orthophosphate <=> Guanine + 2-Deoxy-D-ribose 1-phosphate (R01969, EC 2.4.2.1). Catalysed by purine-nucleoside phosphorylase: punA; purine-nucleoside phosphorylase: deoD.
  Guanine => GMP. GMP + Diphosphate <=> Guanine + 5-Phospho-alpha-D-ribose 1-diphosphate (R01229, EC 2.4.2.22, 2.4.2.8). Catalysed by hypoxanthine phosphoribosyltransferase: hpt; xanthine phosphoribosyltransferase: gpt (OSB_16490).
  dGMP <=> dGDP. ATP + dGMP <=> ADP + dGDP (R02090, EC 2.7.4.8). Catalysed by guanylate kinase: gmk.
  Uracil => UMP. UMP + Diphosphate <=> Uracil + 5-Phospho-alpha-D-ribose 1-diphosphate (R00966, EC 2.4.2.9). Catalysed by uracil phosphoribosyltransferase: upp (OSB_22940).
  UMP => Uridine. UMP + H2O <=> Uridine + Orthophosphate (R00963, EC 3.1.3.5). Catalysed by 5'/3'-nucleotidase: surE; 5'-nucleotidase / UDP-sugar diphosphatase: yfkN_2.
  CMP => Cytidine. CMP + H2O <=> Cytidine + Orthophosphate (R00511, EC 3.1.3.5). Catalysed by 5'/3'-nucleotidase: surE; 5'-nucleotidase / UDP-sugar diphosphatase: yfkN_2.
  CMP <=> CDP. ATP + CMP <=> ADP + CDP (R00512, EC 2.7.4.25). Catalysed by CMP/dCMP kinase: cmk (OSB_24490).
  Cytidine => Uridine. Cytidine + H2O <=> Uridine + Ammonia (R01878, EC 3.5.4.5). Catalysed by cytidine deaminase: cdd (OSB_22980).
  dUMP => dUDP. ATP + dUMP <=> ADP + dUDP (R02098, EC 2.7.4.9). Catalysed by dTMP kinase: tmk_3.
  dUMP => Deoxyuridine. dUMP + H2O <=> Deoxyuridine + Orthophosphate (R02102, EC 3.1.3.5, 3.1.3.89). Catalysed by 5'/3'-nucleotidase: surE; 5'-nucleotidase: OSB_32350; 5'-nucleotidase / UDP-sugar diphosphatase: yfkN_2.
  Deoxyuridine => dUMP. ATP + Deoxyuridine <=> ADP + dUMP (R02099, EC 2.7.1.21). Catalysed by thymidine kinase: tdk (OSB_23790).
  dCMP => Deoxycytidine. dCMP + H2O <=> Deoxycytidine + Orthophosphate (R01664, EC 3.1.3.5, 3.1.3.89). Catalysed by 5'/3'-nucleotidase: surE; 5'-nucleotidase: OSB_32350; 5'-nucleotidase / UDP-sugar diphosphatase: yfkN_2.
  dCMP <=> dCDP. ATP + dCMP <=> ADP + dCDP (R01665, EC 2.7.4.25). Catalysed by CMP/dCMP kinase: cmk.
  Deoxycytidine => Deoxyuridine. Deoxycytidine + H2O <=> Deoxyuridine + Ammonia (R02485, EC 3.5.4.5). Catalysed by cytidine deaminase: cdd.
  dCTP => dUTP. dCTP + H2O <=> dUTP + Ammonia (R02325, EC 3.5.4.13). Catalysed by dCTP deaminase: OSB_18670.
  dTMP => Thymidine. dTMP + H2O <=> Thymidine + Orthophosphate (R01569, EC 3.1.3.5, 3.1.3.89). Catalysed by 5'/3'-nucleotidase: surE; 5'-nucleotidase: OSB_32350; 5'-nucleotidase / UDP-sugar diphosphatase: yfkN_2.
  Thymidine => dTMP. ATP + Thymidine <=> ADP + dTMP (R01567, EC 2.7.1.21). Catalysed by thymidine kinase: tdk.
  Thymidine <=> Thymine. Thymidine + Orthophosphate <=> Thymine + 2-Deoxy-D-ribose 1-phosphate (R01570, EC 2.4.2.4). Catalysed by thymidine phosphorylase: deoA (OSB_22970).
  dTTP => dTMP. dTTP + H2O <=> dTMP + Diphosphate (R11323, EC 3.6.1.9, 3.6.1.-). Catalysed by nucleoside triphosphate diphosphatase: mazG (OSB_18550); nucleoside triphosphate pyrophosphatase: yhdE (OSB_03890), maf (OSB_32100).
  Adenosine <=> Adenine. Adenosine + Orthophosphate <=> Adenine + alpha-D-Ribose 1-phosphate (R01561, EC 2.4.2.1). Catalysed by purine-nucleoside phosphorylase: punA; purine-nucleoside phosphorylase: deoD; purine-nucleoside/S-methyl-5'-thioadenosine phosphorylase / adenosine deaminase: yfiH.
  Xanthine => Xanthosine 5'-phosphate. Xanthosine 5'-phosphate + Diphosphate <=> Xanthine + 5-Phospho-alpha-D-ribose 1-diphosphate (R02142, EC 2.4.2.22, 2.4.2.8). Catalysed by hypoxanthine phosphoribosyltransferase: hpt; xanthine phosphoribosyltransferase: gpt.
  Xanthosine 5'-phosphate => Xanthosine. Xanthosine 5'-phosphate + H2O <=> Xanthosine + Orthophosphate (R02719, EC 3.1.3.5). Catalysed by 5'/3'-nucleotidase: surE; 5'-nucleotidase / UDP-sugar diphosphatase: yfkN_2.
  Xanthosine <=> Xanthine. Xanthosine + Orthophosphate <=> Xanthine + alpha-D-Ribose 1-phosphate (R02297, EC 2.4.2.1). Catalysed by purine-nucleoside phosphorylase: punA; purine-nucleoside phosphorylase: deoD.
  ATP => AMP. ATP + H2O <=> AMP + Diphosphate (R00087, EC 3.6.1.9). Catalysed by nucleoside triphosphate diphosphatase: mazG.
  GTP => GMP. GTP + H2O <=> GMP + Diphosphate (R00426, EC 3.6.1.9). Catalysed by nucleoside triphosphate diphosphatase: mazG.
  UTP => UMP. UTP + H2O <=> UMP + Diphosphate (R00662, EC 3.6.1.9, 3.6.1.-). Catalysed by nucleoside triphosphate diphosphatase: mazG; nucleoside triphosphate pyrophosphatase: yhdE, maf.
  CTP => CMP. CTP + H2O <=> CMP + Diphosphate (R00515, EC 3.6.1.9, 3.6.1.-). Catalysed by nucleoside triphosphate diphosphatase: mazG; nucleoside triphosphate pyrophosphatase: yhdE, maf.
  XTP => Xanthosine 5'-phosphate. XTP + H2O <=> Xanthosine 5'-phosphate + Diphosphate (R02720, EC 3.6.1.66). Catalysed by XTP/dITP diphosphohydrolase: OSB_32020.
  dIDP <=> dITP. ATP + dIDP <=> ADP + dITP (R03530, EC 2.7.4.6). Catalysed by nucleoside-diphosphate kinase: ndk.
  dITP => 2'-Deoxyinosine 5'-phosphate. dITP + H2O <=> 2'-Deoxyinosine 5'-phosphate + Diphosphate (R03531, EC 3.6.1.66). Catalysed by XTP/dITP diphosphohydrolase: OSB_32020.
  2'-Deoxyinosine 5'-phosphate => Deoxyinosine. 2'-Deoxyinosine 5'-phosphate + H2O <=> Deoxyinosine + Orthophosphate (R12958, EC 3.1.3.5, 3.1.3.89). Catalysed by 5'/3'-nucleotidase: surE; 5'-nucleotidase: OSB_32350; 5'-nucleotidase / UDP-sugar diphosphatase: yfkN_2.
  Deoxyinosine <=> Hypoxanthine. Deoxyinosine + Orthophosphate <=> Hypoxanthine + 2-Deoxy-D-ribose 1-phosphate (R02748, EC 2.4.2.1). Catalysed by purine-nucleoside phosphorylase: punA; purine-nucleoside phosphorylase: deoD.
  IDP <=> ITP. ATP + IDP <=> ADP + ITP (R00722, EC 2.7.4.6). Catalysed by nucleoside-diphosphate kinase: ndk.
  dAMP <=> dADP. ATP + dAMP <=> ADP + dADP (R01547, EC 2.7.4.3). Catalysed by adenylate kinase: adk.
  dAMP => Deoxyadenosine. dAMP + H2O <=> Deoxyadenosine + Orthophosphate (R02088, EC 3.1.3.5, 3.1.3.89). Catalysed by 5'/3'-nucleotidase: surE; 5'-nucleotidase: OSB_32350; 5'-nucleotidase / UDP-sugar diphosphatase: yfkN_2.
  Deoxyadenosine => Deoxyinosine. Deoxyadenosine + H2O <=> Deoxyinosine + Ammonia (R02556, EC 3.5.4.4). Catalysed by adenosine deaminase: OSB_22950.
  Deoxyadenosine <=> Adenine. Deoxyadenosine + Orthophosphate <=> Adenine + 2-Deoxy-D-ribose 1-phosphate (R02557, EC 2.4.2.1). Catalysed by purine-nucleoside phosphorylase: punA; purine-nucleoside phosphorylase: deoD.

[Modules complete in this genome]
  Adenine ribonucleotide biosynthesis, IMP => ADP,ATP (M00049)
  Guanine ribonucleotide biosynthesis, IMP => GDP,GTP (M00050)
  Pyrimidine ribonucleotide biosynthesis, UMP => UDP/UTP,CDP/CTP (M00052)
  Guanine ribonucleotide degradation, GMP => Urate (M00959)
  Adenine ribonucleotide degradation, AMP => Urate (M00958)
